bin_066 (David-Lee86/min-com-choc): fucose degradation
Organism: an organism or community that the file does not name
4 reactions and 4 genes.

- α-L-fucopyranose -> L-fuculose in the cytosol. L-Fucose ketol-isomerase, encoded by (bin_066_contig31_32068_32523_-) or (bin_066_contig31_30853_31104_-) or (bin_066_contig31_31112_31954_-) or (bin_066_contig31_30684_30887_-).
- L-fuculose + ATP -> H+ + L-fuculose 1-phosphate + ADP in the cytosol. ATP:L-fuculose 1-phosphotransferase, no gene assigned.
- L-fuculose 1-phosphate -> (S)-lactaldehyde + glycerone phosphate in the cytosol. L-Fuculose-1-phosphate lactaldehyde-lyase, no gene assigned.
- α-L-fucopyranose <-> β-L-fucopyranose in the cytosol. RXN0-5298, no gene assigned.